Lactobacillus iners LEAF 2062A-h1 (Tjmoutinho/Lactobacillus): Reactions with no subsystem (part 2 of 2)
Organism: Lactobacillus iners
226 reactions and 150 genes.

reaction | equation | compartment | EC | gene rule | PMID
rxn08306_c: CDP-diacylglycerol synthetase (n-C12:0) | CTP + 1,2-didodecanoyl-sn-glycerol 3-phosphate <-> PPi + H+ + CDP-1,2-didodecanoylglycerol | cytosol | 2.7.7.41 | 879303_._3_._peg_._483 | -
rxn02379_c: alpha-D-Hexose 1-phosphate 1,6-phosphomutase | alpha-D-Hexose 1-phosphate <-> alpha-D-Hexose 6-phosphate | cytosol | 5.4.2.2 | 879303_._3_._peg_._208 | -
rxn12643_c: aminopeptidase | H2O + Ala-Leu -> L-Alanine + L-Leucine | cytosol | 3.4.13.18 | 879303_._3_._peg_._992 or 879303_._3_._peg_._512 | -
rxn10294_c: isotetradecanoyl-lipoteichoic acid synthesis (n=24), linked, unsubstituted | 24 CDPglycerol + Diglucosyl-1,2 diisotetradecanoylglycerol <-> 24 CMP + 24 H+ + Isotetradecanoyllipoteichoic acid (n=24), linked, unsubstituted | cytosol | 2.7.8.12 | 879303_._3_._peg_._1229 | -
rxn10321_c: isotetradecanoyl-lipoteichoic acid synthesis (n=24), unlinked, D-alanine substituted | 24 ATP + 24 D-Alanine + Isotetradecanoyllipoteichoic acid (n=24), linked, unsubstituted -> 24 PPi + 24 AMP + 48 H+ + Isotetradecanoyllipoteichoic acid (n=24), linked, D-alanine substituted | cytosol | - | 879303_._3_._peg_._898 | -
rxn10303_c: isotetradecanoyl-lipoteichoic acid synthesis (n=24), linked, glucose substituted | 24 UDP-glucose + Isotetradecanoyllipoteichoic acid (n=24), linked, unsubstituted <-> 24 UDP + Isotetradecanoyllipoteichoic acid (n=24), linked, glucose substituted | cytosol | 2.4.1.52 | 879303_._3_._peg_._1226 | -
rxn05872_c: Secondary_alcohol:NAD+ oxidoreductase | NAD + Secondary alcohol <-> NADH + H+ + Ketone | cytosol | 1.1.1.1 | 879303_._3_._peg_._93 | -
rxn13782_c: Protein biosynthesis | -> Protein biosynthesis | cytosol | - | (879303_._3_._peg_._1043 or 879303_._3_._peg_._682) and 879303_._3_._peg_._1010 and 879303_._3_._peg_._1012 and 879303_._3_._peg_._1013 and 879303_._3_._peg_._1029 and 879303_._3_._peg_._1030 and 879303_._3_._peg_._1070 and 879303_._3_._peg_._1071 and 879303_._3_._peg_._1075 and 879303_._3_._peg_._1081 and 879303_._3_._peg_._1082 and 879303_._3_._peg_._1109 and 879303_._3_._peg_._1213 and 879303_._3_._peg_._1214 and 879303_._3_._peg_._1215 and 879303_._3_._peg_._149 and 879303_._3_._peg_._162 and 879303_._3_._peg_._163 and 879303_._3_._peg_._184 and 879303_._3_._peg_._27 and 879303_._3_._peg_._310 and 879303_._3_._peg_._339 and 879303_._3_._peg_._378 and 879303_._3_._peg_._397 and 879303_._3_._peg_._398 and 879303_._3_._peg_._488 and 879303_._3_._peg_._497 and 879303_._3_._peg_._500 and 879303_._3_._peg_._51 and 879303_._3_._peg_._513 and 879303_._3_._peg_._514 and 879303_._3_._peg_._533 and 879303_._3_._peg_._549 and 879303_._3_._peg_._55 and 879303_._3_._peg_._633 and 879303_._3_._peg_._636 and 879303_._3_._peg_._648 and 879303_._3_._peg_._677 and 879303_._3_._peg_._678 and 879303_._3_._peg_._687 and 879303_._3_._peg_._688 and 879303_._3_._peg_._703 and 879303_._3_._peg_._704 and 879303_._3_._peg_._709 and 879303_._3_._peg_._711 and 879303_._3_._peg_._712 and 879303_._3_._peg_._713 and 879303_._3_._peg_._717 and 879303_._3_._peg_._718 and 879303_._3_._peg_._719 and 879303_._3_._peg_._720 and 879303_._3_._peg_._721 and 879303_._3_._peg_._722 and 879303_._3_._peg_._723 and 879303_._3_._peg_._724 and 879303_._3_._peg_._725 and 879303_._3_._peg_._726 and 879303_._3_._peg_._727 and 879303_._3_._peg_._728 and 879303_._3_._peg_._729 and 879303_._3_._peg_._730 and 879303_._3_._peg_._731 and 879303_._3_._peg_._732 and 879303_._3_._peg_._733 and 879303_._3_._peg_._734 and 879303_._3_._peg_._735 and 879303_._3_._peg_._736 and 879303_._3_._peg_._737 and 879303_._3_._peg_._745 and 879303_._3_._peg_._749 and 879303_._3_._peg_._854 and 879303_._3_._peg_._862 and 879303_._3_._peg_._864 and 879303_._3_._peg_._866 and 879303_._3_._peg_._960 | -
rxn08310_c: CDP-diacylglycerol synthetase (n-C16:1) | CTP + 1,2-dihexadec-9-enoyl-sn-glycerol 3-phosphate <-> PPi + H+ + CDP-1,2-dihexadec-9-enoylglycerol | cytosol | 2.7.7.41 | 879303_._3_._peg_._483 | -
rxn10224_c: anteisopentadecanoyl-phosphatidate cytidylyltransferase | CTP + 1,2-dianteisopentadecanoyl-sn-glycerol 3-phosphate <-> PPi + H+ + CDP-1,2-dianteisopentadecanoylglycerol | cytosol | 2.7.7.41 | 879303_._3_._peg_._483 | -
rxn00066_c: NADH:hydrogen-peroxide oxidoreductase | NADH + H2O2 + H+ -> 2 H2O + NAD | cytosol | 1.11.1.1 | 879303_._3_._peg_._1 or 879303_._3_._peg_._1 | -
rxn09989_c: Maltodextrin glucosidase (dextrin) | 5 H2O + Dextrin -> 6 D-Glucose | cytosol | - | 879303_._3_._peg_._212 | -
rxn02737_c: UDPglucosamine 4-epimerase | UDP-glucosamine <-> UDP-galactosamine | cytosol | 5.1.3.16 | 879303_._3_._peg_._95 | -
rxn04132_c: rxn04132 | H2O + 5-Hydroxyisourate -> CO2 + H+ + (R)-Allantoin | cytosol | - | - | -
rxn08793_c: L-Lactate dehydrogenase (menaquinone) | L-Lactate + Menaquinone 8 -> Pyruvate + Menaquinol 8 | cytosol | 1.1.2.3 | 879303_._3_._peg_._1233 or 879303_._3_._peg_._642 | -
rxn10296_c: anteisopentadecanoyl-lipoteichoic acid synthesis (n=24), linked, unsubstituted | 24 CDPglycerol + Diglucosyl-1,2 dianteisopentadecanoylglycerol <-> 24 CMP + 24 H+ + Anteisopentadecanoyllipoteichoic acid (n=24), linked, unsubstituted | cytosol | 2.7.8.12 | 879303_._3_._peg_._1229 | -
rxn10305_c: anteisopentadecanoyl-lipoteichoic acid synthesis (n=24), linked, glucose substituted | 24 UDP-glucose + Anteisopentadecanoyllipoteichoic acid (n=24), linked, unsubstituted <-> 24 UDP + Anteisopentadecanoyllipoteichoic acid (n=24), linked, glucose substituted | cytosol | 2.4.1.52 | 879303_._3_._peg_._1226 | -
rxn10323_c: anteisopentadecanoyl-lipoteichoic acid synthesis (n=24), unlinked, D-alanine substituted | 24 ATP + 24 D-Alanine + Anteisopentadecanoyllipoteichoic acid (n=24), linked, unsubstituted -> 24 PPi + 24 AMP + 47 H+ + Anteisopentadecanoyllipoteichoic acid (n=24), linked, D-alanine substituted | cytosol | - | 879303_._3_._peg_._898 | -
rxn00559_c: D-mannose-6-phosphate aldose-ketose-isomerase | D-mannose-6-phosphate <-> D-fructose-6-phosphate | cytosol | 5.3.1.8 | 879303_._3_._peg_._84 | -
rxn00557_c: ITP:D-fructose-6-phosphate 1-phosphotransferase | ITP + D-fructose-6-phosphate <-> H+ + IDP + D-fructose-1,6-bisphosphate | cytosol | 2.7.1.11 | 879303_._3_._peg_._886 or 879303_._3_._peg_._887 | -
rxn00556_c: UTP:D-fructose-6-phosphate 1-phosphotransferase | UTP + D-fructose-6-phosphate <-> UDP + H+ + D-fructose-1,6-bisphosphate | cytosol | 2.7.1.11 | 879303_._3_._peg_._886 or 879303_._3_._peg_._887 | -
rxn04043_c: ADP:D-fructose-6-phosphate 1-phosphotransferase | ADP + D-fructose-6-phosphate <-> AMP + 2 H+ + D-fructose-1,6-bisphosphate | cytosol | 2.7.1.146 | 879303_._3_._peg_._6 | -
rxn00554_c: CTP:D-fructose-6-phosphate 1-phosphotransferase | CTP + D-fructose-6-phosphate <-> H+ + CDP + D-fructose-1,6-bisphosphate | cytosol | 2.7.1.11 | 879303_._3_._peg_._886 or 879303_._3_._peg_._887 | -
rxn00558_c: D-glucose-6-phosphate aldose-ketose-isomerase | D-glucose-6-phosphate <-> D-fructose-6-phosphate | cytosol | 5.3.1.9 | 879303_._3_._peg_._80 | -
rxn06197_c: ATP:protein-L-histidine N(pi)-phosphotransferase | ATP + Protein histidine <-> ADP + H+ + Protein N-pros-phosphohistidine | cytosol | 2.7.13.1 | 879303_._3_._peg_._574 or 879303_._3_._peg_._94 | -
rxn08312_c: CDP-diacylglycerol synthetase (n-C18:1) | CTP + 1,2-dioctadec-11-enoyl-sn-glycerol 3-phosphate <-> PPi + H+ + CDP-1,2-dioctadec-11-enoylglycerol | cytosol | 2.7.7.41 | 879303_._3_._peg_._483 | -
rxn06750_c: rxn06750 | CMP-N-acetylneuraminate + GM2 <-> CMP + H+ + GD2 | cytosol | 2.4.99.8 | 879303_._3_._peg_._505 | -
rxn08309_c: CDP-diacylglycerol synthetase (n-C16:0) | CTP + 1,2-dihexadecanoyl-sn-glycerol 3-phosphate <-> PPi + H+ + CDP-1,2-dihexadecanoylglycerol | cytosol | 2.7.7.41 | 879303_._3_._peg_._483 | -
rxn06870_c: [Protein]-L-serine epimerase | Protein serine <-> [Protein]-D-serine | cytosol | 5.1.1.16 | 879303_._3_._peg_._967 | -
rxn00773_c: ADP:D-ribose-5-phosphate adenylyltransferase | ADP + ribose-5-phosphate <-> Phosphate + ADPribose | cytosol | 2.7.7.35 | 879303_._3_._peg_._1230 | -
rxn10295_c: isopentadecanoyl-lipoteichoic acid synthesis (n=24), linked, unsubstituted | 24 CDPglycerol + Diglucosyl-1,2 diisopentadecanoylglycerol <-> 24 CMP + 24 H+ + Isopentadecanoyllipoteichoic acid (n=24), linked, unsubstituted | cytosol | 2.7.8.12 | 879303_._3_._peg_._1229 | -
rxn10304_c: isopentadecanoyl-lipoteichoic acid synthesis (n=24), linked, glucose substituted | 24 UDP-glucose + Isopentadecanoyllipoteichoic acid (n=24), linked, unsubstituted <-> 24 UDP + Isopentadecanoyllipoteichoic acid (n=24), linked, glucose substituted | cytosol | 2.4.1.52 | 879303_._3_._peg_._1226 | -
rxn10322_c: isopentadecanoyl-lipoteichoic acid synthesis (n=24), unlinked, D-alanine substituted | 24 ATP + 24 D-Alanine + Isopentadecanoyllipoteichoic acid (n=24), linked, unsubstituted -> 24 PPi + 24 AMP + 48 H+ + Isopentadecanoyllipoteichoic acid (n=24), linked, D-alanine substituted | cytosol | - | 879303_._3_._peg_._898 | -
rxn06728_c: CMP-N-acetylneuraminate:alpha-N-acetylneuraminyl-2,3-beta-D-galactoside alpha-2,8-N-acetylneuraminyltransferase | CMP-N-acetylneuraminate + alpha-N-Acetylneuraminyl-2,3-beta-D-galactosyl-R <-> CMP + H+ + alpha-N-Acetylneuraminyl-2,8-alpha-N-acetylneuraminyl-2,3-beta-D- galactosyl-R | cytosol | 2.4.99.8 | 879303_._3_._peg_._505 | -
rxn02391_c: Lysolecithin 2,3-acylmutase | 3-Lysolecithin <-> 2-Lysolecithin | cytosol | 5.4.1.1 | 879303_._3_._peg_._115 | -
rxn10223_c: isopentadecanoyl-phosphatidate cytidylyltransferase | CTP + 1,2-diisopentadecanoyl-sn-glycerol 3-phosphate <-> PPi + H+ + CDP-1,2-diisopentadecanoylglycerol | cytosol | 2.7.7.41 | 879303_._3_._peg_._483 | -
rxn10290_c: myristoyl-lipoteichoic acid synthesis (n=24), linked, unsubstituted | 24 CDPglycerol + Diglucosyl-1,2 dimyristoylglycerol <-> 24 CMP + 24 H+ + Myristoyllipoteichoic acid (n=24), linked, unsubstituted | cytosol | 2.7.8.12 | 879303_._3_._peg_._1229 | -
rxn10317_c: myristoyl-lipoteichoic acid synthesis (n=24), unlinked, D-alanine substituted | 24 ATP + 24 D-Alanine + Myristoyllipoteichoic acid (n=24), linked, unsubstituted -> 24 PPi + 24 AMP + 50 H+ + Myristoyllipoteichoic acid (n=24), linked, D-alanine substituted | cytosol | - | 879303_._3_._peg_._898 | -
rxn10299_c: myristoyl-lipoteichoic acid synthesis (n=24), linked, glucose substituted | 24 UDP-glucose + Myristoyllipoteichoic acid (n=24), linked, unsubstituted <-> 24 UDP + Myristoyllipoteichoic acid (n=24), linked, glucose substituted | cytosol | 2.4.1.52 | 879303_._3_._peg_._1226 | -
rxn03409_c: Undecaprenyl-diphospho-N-acetylmuramoyl-(N-acetylglucosamine)- | ATP + NH3 + Undecaprenyl-diphospho-N-acetylmuramoyl--N-acetylglucosamine-L-ala-D-glu-meso-2-6-diaminopimeloyl-D-ala-D-ala -> ADP + Phosphate + H+ + Undecaprenyl-diphospho-N-acetylmuramoyl-(N-acetylglucosamine)-L-alanyl-D-glutaminyl-meso-2,6-diaminopimeloyl-D-alanyl-D-alanine | cytosol | 6.3.1.2 | 879303_._3_._peg_._1050 | -
rxn10192_c: CDP-glycerol:poly(glycerophosphate) glycerophosphotransferase | 45 CDPglycerol + N-Acetyl-beta-D-mannosaminyl-1,4-N-acetyl-D- glucosaminyldiphosphoundecaprenol <-> 45 CMP + 45 H+ + Prenol-45n teichoic acid | cytosol | 2.7.8.12 | 879303_._3_._peg_._1229 | -
rxn10193_c: Poly(glycerol-phosphate) alpha-glucosyltransferase | 45 UDP-glucose + Prenol-45n teichoic acid <-> 45 UDP + Prenol-45n teichoic acid-glucose substituted | cytosol | 2.4.1.52 | 879303_._3_._peg_._1226 | -
rxn10191_c: D-alanine-poly(phosphoribitol) ligase | 45 ATP + 45 D-Alanine + Prenol-45n teichoic acid -> 45 PPi + 45 AMP + 90 H+ + Prenol-45n teichoic acid-alanine substituted | cytosol | 6.1.1.13 | 879303_._3_._peg_._895 and 879303_._3_._peg_._896 and 879303_._3_._peg_._898 | -
rxn10052_c: adenylate kinase (Inorganic triphosphate) | AMP + Triphosphate <-> ADP + PPi | cytosol | - | 879303_._3_._peg_._715 | -
rxn04133_c: rxn04133 | H2O + 5-Hydroxyisourate -> CO2 + H+ + Allantoin | cytosol | - | - | -
rxn10289_c: palmitoyl-lipoteichoic acid synthesis (n=24), linked, unsubstituted | 24 CDPglycerol + Diglucosyl-1,2 dipalmitoylglycerol <-> 24 CMP + 24 H+ + Palmitoyllipoteichoic acid (n=24), linked, unsubstituted | cytosol | 2.7.8.12 | 879303_._3_._peg_._1229 | -
rxn10298_c: palmitoyl-lipoteichoic acid synthesis (n=24), linked, glucose substituted | 24 UDP-glucose + Palmitoyllipoteichoic acid (n=24), linked, unsubstituted <-> 24 UDP + Palmitoyllipoteichoic acid (n=24), linked, glucose substituted | cytosol | 2.4.1.52 | 879303_._3_._peg_._1226 | -
rxn10316_c: palmitoyl-lipoteichoic acid synthesis (n=24), unlinked, D-alanine substituted | 24 ATP + 24 D-Alanine + Palmitoyllipoteichoic acid (n=24), linked, unsubstituted -> 24 PPi + 24 AMP + 48 H+ + Palmitoyllipoteichoic acid (n=24), linked, D-alanine substituted | cytosol | - | 879303_._3_._peg_._898 | -
rxn09296_c: hydrogen peroxide reductase (thioredoxin) | H2O2 + trdrd -> 2 H2O + trdox | cytosol | 1.11.1.- | Thioredoxin | -
rxn06759_c: rxn06759 | CMP-N-acetylneuraminate + GM1 <-> CMP + H+ + GD1b | cytosol | 2.4.99.8 | 879303_._3_._peg_._505 | -
rxn08307_c: CDP-diacylglycerol synthetase (n-C14:0) | CTP + 1,2-ditetradecanoyl-sn-glycerol 3-phosphate <-> PPi + H+ + CDP-1,2-ditetradecanoylglycerol | cytosol | 2.7.7.41 | 879303_._3_._peg_._483 | -
rxn13661_c: S-adenosylmethione:2-demthylmenaquinone methyltransferase (menaquinone 7) | S-Adenosyl-homocysteine + H+ + Menaquinone 7 -> S-Adenosyl-L-methionine + 2dmmq7 | cytosol | - | - | -
rxn05267_c: 1,4-dihydroxy-2-naphthoate octaprenyltransferase | NADH + CO2 + PPi + H+ + 2dmmq7 -> NAD + 1-4-Dihydroxy-2-naphthoate + all-trans-Heptaprenyl diphosphate | cytosol | - | - | -
rxn12008_c: rxn12008 | Isopentenyldiphosphate + all-trans-Heptaprenyl diphosphate -> PPi + H+ + Farnesylfarnesylgeraniol | cytosol | 2.5.1.- | - | -
rxn08850_c: Lysophospholipase L2 (2-acylglycerophosphoglycerol, n-C18:0) | H+ + ocdca + Glycerophosphoglycerol -> H2O + 2-Acyl-sn-glycero-3-phosphoglycerol octadecanoyl | cytosol | 3.1.1.5 | - | -
rxn09142_c: Phospholipase A1 (phosphatidylglycerol, n-C18:0) (periplasm) | H+ + ocdca + 2-Acyl-sn-glycero-3-phosphoglycerol octadecanoyl -> H2O + Phosphatidylglycerol dioctadecanoyl | cytosol | 3.1.1.32 | - | -
rxn10336_c: stearoyl-cardiolipin synthase | 2 Phosphatidylglycerol dioctadecanoyl -> Glycerol + Stearoylcardiolipin (B. subtilis) | cytosol | - | - | -
rxn08843_c: Lysophospholipase L2 (2-acylglycerophosphoethanolamine, n-C18:0) | H+ + Glycerophosphoethanolamine + ocdca -> H2O + 2-Acyl-sn-glycero-3-phosphoethanolamine (n-C18:0) | cytosol | 3.1.1.5 | - | -
rxn09135_c: Phospholipase A1 (phosphatidylethanolamine, n-C18:0) (periplasm) | H+ + ocdca + 2-Acyl-sn-glycero-3-phosphoethanolamine (n-C18:0) -> H2O + phosphatidylethanolamine dioctadecanoyl | cytosol | 3.1.1.32 | - | -
rxn12225_c: 2-octaprenylphenol hydroxylase | O2 + 2 2-Octaprenylphenol -> 2 2-Octaprenyl-6-hydroxyphenol | cytosol | - | - | -
rxn10197_c: TECA4S | H2O + 30 UDP-glucose + 30 UDP-N-acetyl-D-galactosamine -> 30 UDP + 30 H+ + 30 UMP + tcam | cytosol | - | - | -
rxn00137_c: Adenosine 3',5'-bisphosphate 3'-phosphohydrolase | H2O + Adenosine 3-5-bisphosphate -> Phosphate + AMP | cytosol | 3.1.3.7 | - | -
rxn12224_c: 2-octaprenyl-6-methoxyphenol hydroxylase | O2 + 2-Octaprenyl-6-methoxyphenol -> H2O + 2-Octaprenyl-6-methoxy-1,4-benzoquinone | cytosol | - | - | -
rxn03891_c: trans-hexaprenyltranstransferase | Isopentenyldiphosphate + all-trans-Hexaprenyl diphosphate -> PPi + H+ + all-trans-Heptaprenyl diphosphate | cytosol | 2.5.1.-, 2.5.1.30 | - | -
rxn05394_c: 9-methyl-3-hydroxy-decanoyl-ACP hydro-lyase | 9-methyl-3-hydroxy-decanoyl-ACP -> H2O + 9-methyl-trans-dec-2-enoyl-ACP | cytosol | 4.2.1.0 | - | -
rxn05395_c: 9-methyl-trans-dec-2-enoyl-ACP:NADP+ oxidoreductase (A-specific) | NADPH + H+ + 9-methyl-trans-dec-2-enoyl-ACP -> NADP + 9-methyl-decanoyl-ACP | cytosol | 1.3.1.0 | - | -
rxn05396_c: 9-methyl-decanoyl-ACP:malonyl-[acyl-carrier-protein] C-acyltransferase (decarboxylating) | Malonyl-acyl-carrierprotein- + 9-methyl-decanoyl-ACP -> CO2 + ACP + 11-methyl-3-oxo-dodecanoyl-ACP | cytosol | 2.3.1.0 | - | -
rxn05358_c: 2-methylbutanoyl-CoA:[acyl-carrier-protein] transferase | 2-Methylbutyryl-CoA + ACP -> CoA + H+ + 2-methylbutyryl-ACP | cytosol | 2.3.1.0 | - | -
rxn05359_c: 4-methyl-3-oxo-hexanoyl-ACP:malonyl-[acyl-carrier-protein] C-acyltransferase (decarboxylating) | Malonyl-acyl-carrierprotein- + 2-methylbutyryl-ACP -> CO2 + ACP + 4-methyl-3-oxo-hexanoyl-ACP | cytosol | 2.3.1.0 | - | -
rxn10954_c: Fatty acid biosynthesis (n-C18:0) | 8 H2O + 16 NADP + 7 CO2 + 7 ACP + Octadecanoyl-ACP -> 16 NADPH + 15 H+ + Acetoacetyl-ACP + 7 Malonyl-acyl-carrierprotein- | cytosol | - | - | -
rxn05371_c: 8-methyl-decanoyl-ACP:malonyl-[acyl-carrier-protein] C-acyltransferase (decarboxylating) | Malonyl-acyl-carrierprotein- + 8-methyl-decanoyl-ACP -> CO2 + ACP + 10-methyl-3-oxo-dodecanoyl-ACP | cytosol | 2.3.1.0 | - | -
rxn05383_c: 3-methylbutanoyl-CoA:[acyl-carrier-protein] transferase | Isovaleryl-CoA + ACP -> CoA + H+ + isovaleryl-ACP | cytosol | 2.3.1.0 | - | -
rxn05384_c: 3-methylbutanoyl-ACP:malonyl-[acyl-carrier-protein] C-acyltransferase (decarboxylating) | Malonyl-acyl-carrierprotein- + isovaleryl-ACP -> CO2 + ACP + 5-methyl-3-oxo-hexanoyl-ACP | cytosol | 2.3.1.0 | - | -
rxn05385_c: 5-methyl-3-oxo-hexanoyl-ACP:NADP+ oxidoreductase | NADPH + H+ + 5-methyl-3-oxo-hexanoyl-ACP -> NADP + 5-methyl-3-hydroxy-hexanoyl-ACP | cytosol | 1.1.1.0 | - | -
rxn05386_c: 5-methyl-3-hydroxy-hexanoyl-ACP hydro-lyase | 5-methyl-3-hydroxy-hexanoyl-ACP -> H2O + 5-methyl-trans-hex-2-enoyl-ACP | cytosol | 4.2.1.0 | - | -
rxn05387_c: 5-methyl-trans-hex-2-enoyl-ACP:NADP+ oxidoreductase (A-specific) | NADPH + H+ + 5-methyl-trans-hex-2-enoyl-ACP -> NADP + 5-methyl-hexanoyl-ACP | cytosol | 1.3.1.0 | - | -
rxn05388_c: 5-methyl-hexanoyl-ACP:malonyl-[acyl-carrier-protein] C-acyltransferase (decarboxylating) | Malonyl-acyl-carrierprotein- + 5-methyl-hexanoyl-ACP -> CO2 + ACP + 7-methyl-3-oxo-octanoyl-ACP | cytosol | 2.3.1.0 | - | -
rxn05389_c: 7-methyl-3-oxo-octanoyl-ACP:NADP+ oxidoreductase | NADPH + H+ + 7-methyl-3-oxo-octanoyl-ACP -> NADP + 7-methyl-3-hydroxy-octanoyl-ACP | cytosol | 1.1.1.0 | - | -
rxn05390_c: 7-methyl-3-hydroxy-octanoyl-ACP hydro-lyase | 7-methyl-3-hydroxy-octanoyl-ACP -> H2O + 7-methyl-trans-oct-2-enoyl-ACP | cytosol | 4.2.1.0 | - | -
rxn05391_c: 7-methyl-trans-oct-2-enoyl-ACP:NADP+ oxidoreductase (A-specific) | NADPH + H+ + 7-methyl-trans-oct-2-enoyl-ACP -> NADP + 7-methyl-octanoyl-ACP | cytosol | 1.3.1.0 | - | -
rxn05392_c: 7-methyl-octanoyl-ACP:malonyl-[acyl-carrier-protein] C-acyltransferase (decarboxylating) | Malonyl-acyl-carrierprotein- + 7-methyl-octanoyl-ACP -> CO2 + ACP + 9-methyl-3-oxo-decanoyl-ACP | cytosol | 2.3.1.0 | - | -
rxn05393_c: 9-methyl-3-oxo-decanoyl-ACP:NADP+ oxidoreductase | NADPH + H+ + 9-methyl-3-oxo-decanoyl-ACP -> NADP + 9-methyl-3-hydroxy-decanoyl-ACP | cytosol | 1.1.1.0 | - | -
rxn05372_c: 10-methyl-3-oxo-dodecanoyl-ACP:NADP+ oxidoreductase | NADPH + H+ + 10-methyl-3-oxo-dodecanoyl-ACP -> NADP + 10-methyl-3-hydroxy-dodecanoyl-ACP | cytosol | 1.1.1.0 | - | -
rxn05373_c: 10-methyl-3-hydroxy-dodecanoyl-ACP hydro-lyase | 10-methyl-3-hydroxy-dodecanoyl-ACP -> H2O + 10-methyl-trans-dodec-2-enoyl-ACP | cytosol | 4.2.1.0 | - | -
rxn05374_c: 10-methyl-trans-dodec-2-enoyl-ACP:NADP+ oxidoreductase (A-specific) | NADPH + H+ + 10-methyl-trans-dodec-2-enoyl-ACP -> NADP + 10-methyl-dodecanoyl-ACP | cytosol | 1.3.1.0 | - | -
rxn05375_c: 10-methyl-dodecanoyl-ACP:malonyl-[acyl-carrier-protein] C-acyltransferase (decarboxylating) | Malonyl-acyl-carrierprotein- + 10-methyl-dodecanoyl-ACP -> CO2 + ACP + 12-methyl-3-oxo-tetra-decanoyl-ACP | cytosol | 2.3.1.0 | - | -
rxn05376_c: 12-methyl-3-oxo-tetra-decanoyl-ACP:NADP+ oxidoreductase | NADPH + H+ + 12-methyl-3-oxo-tetra-decanoyl-ACP -> NADP + 12-methyl-3-hydroxy-tetra-decanoyl-ACP | cytosol | 1.1.1.0 | - | -
rxn05377_c: 12-methyl-3-hydroxy-tetra-decanoyl-ACP hydro-lyase | 12-methyl-3-hydroxy-tetra-decanoyl-ACP -> H2O + 12-methyl-trans-tetra-dec-2-enoyl-ACP | cytosol | 4.2.1.0 | - | -
rxn05378_c: 12-methyl-trans-tetra-dec-2-enoyl-ACP:NADP+ oxidoreductase (A-specific) | NADPH + H+ + 12-methyl-trans-tetra-dec-2-enoyl-ACP -> NADP + 12-methyl-tetra-decanoyl-ACP | cytosol | 1.3.1.0 | - | -
rxn05379_c: 12-methyl-tetra-decanoyl-ACP:malonyl-[acyl-carrier-protein] C-acyltransferase (decarboxylating) | Malonyl-acyl-carrierprotein- + 12-methyl-tetra-decanoyl-ACP -> CO2 + ACP + 14-methyl-3-oxo-hexa-decanoyl-ACP | cytosol | 2.3.1.0 | - | -
rxn05380_c: 14-methyl-3-oxo-hexa-decanoyl-ACP:NADP+ oxidoreductase | NADPH + H+ + 14-methyl-3-oxo-hexa-decanoyl-ACP -> NADP + 14-methyl-3-hydroxy-hexa-decanoyl-ACP | cytosol | 1.1.1.0 | - | -
rxn05381_c: 14-methyl-3-hydroxy-hexa-decanoyl-ACP hydro-lyase | 14-methyl-3-hydroxy-hexa-decanoyl-ACP -> H2O + 14-methyl-trans-hexa-dec-2-enoyl-ACP | cytosol | 4.2.1.0 | - | -
rxn05382_c: 14-methyl-trans-hexa-dec-2-enoyl-ACP:NADP+ oxidoreductase (A-specific) | NADPH + H+ + 14-methyl-trans-hexa-dec-2-enoyl-ACP -> NADP + 14-methyl-hexa-decanoyl-ACP | cytosol | 1.3.1.0 | - | -
rxn05452_c: 14-methyl-hexa-decanoyl-ACP:[acyl-carrier-protein] transferase | CoA + 2 H+ + 14-methyl-hexa-decanoyl-ACP -> fa12coa + ACP | cytosol | 2.3.1.0 | - | -
rxn05400_c: 11-methyl-dodecanoyl-ACP:malonyl-[acyl-carrier-protein] C-acyltransferase (decarboxylating) | Malonyl-acyl-carrierprotein- + 11-methyl-dodecanoyl-ACP -> CO2 + ACP + 13-methyl-3-oxo-tetra-decanoyl-ACP | cytosol | 2.3.1.0 | - | -
rxn05401_c: 13-methyl-3-oxo-tetra-decanoyl-ACP:NADP+ oxidoreductase | NADPH + H+ + 13-methyl-3-oxo-tetra-decanoyl-ACP -> NADP + 13-methyl-3-hydroxy-tetra-decanoyl-ACP | cytosol | 1.1.1.0 | - | -
rxn05402_c: 13-methyl-3-hydroxy-tetra-decanoyl-ACP hydro-lyase | 13-methyl-3-hydroxy-tetra-decanoyl-ACP -> H2O + 13-methyl-trans-tetra-dec-2-enoyl-ACP | cytosol | 4.2.1.0 | - | -
rxn05403_c: 13-methyl-trans-tetra-dec-2-enoyl-ACP:NADP+ oxidoreductase (A-specific) | NADPH + H+ + 13-methyl-trans-tetra-dec-2-enoyl-ACP -> NADP + 13-methyl-tetra-decanoyl-ACP | cytosol | 1.3.1.0 | - | -
rxn05404_c: 13-methyl-tetra-decanoyl-ACP:malonyl-[acyl-carrier-protein] C-acyltransferase (decarboxylating) | Malonyl-acyl-carrierprotein- + 13-methyl-tetra-decanoyl-ACP -> CO2 + ACP + 15-methyl-3-oxo-hexa-decanoyl-ACP | cytosol | 2.3.1.0 | - | -
rxn05405_c: 15-methyl-3-oxo-hexa-decanoyl-ACP:NADP+ oxidoreductase | NADPH + H+ + 15-methyl-3-oxo-hexa-decanoyl-ACP -> NADP + 15-methyl-3-hydroxy-hexa-decanoyl-ACP | cytosol | 1.1.1.0 | - | -
rxn05406_c: 15-methyl-3-hydroxy-hexa-decanoyl-ACP hydro-lyase | 15-methyl-3-hydroxy-hexa-decanoyl-ACP -> H2O + 15-methyl-trans-hexa-dec-2-enoyl-ACP | cytosol | 4.2.1.0 | - | -
rxn05407_c: 15-methyl-trans-hexa-dec-2-enoyl-ACP:NADP+ oxidoreductase (A-specific) | NADPH + H+ + 15-methyl-trans-hexa-dec-2-enoyl-ACP -> NADP + 15-methyl-hexa-decanoyl-ACP | cytosol | 1.3.1.0 | - | -
rxn05454_c: 15-methyl-hexa-decanoyl-ACP:[acyl-carrier-protein] transferase | CoA + 2 H+ + 15-methyl-hexa-decanoyl-ACP -> fa11coa + ACP | cytosol | 2.3.1.0 | - | -
rxn05363_c: 4-methyl-hexanoyl-ACP:malonyl-[acyl-carrier-protein] C-acyltransferase (decarboxylating) | Malonyl-acyl-carrierprotein- + 4-methyl-hexanoyl-ACP -> CO2 + ACP + 6-methyl-3-oxo-octanoyl-ACP | cytosol | 2.3.1.0 | - | -
rxn05364_c: 6-methyl-3-oxo-octanoyl-ACP:NADP+ oxidoreductase | NADPH + H+ + 6-methyl-3-oxo-octanoyl-ACP -> NADP + 6-methyl-3-hydroxy-octanoyl-ACP | cytosol | 1.1.1.0 | - | -
rxn05365_c: 6-methyl-3-hydroxy-octanoyl-ACP hydro-lyase | 6-methyl-3-hydroxy-octanoyl-ACP -> H2O + 6-methyl-trans-oct-2-enoyl-ACP | cytosol | 4.2.1.0 | - | -
rxn05366_c: 6-methyl-trans-oct-2-enoyl-ACP:NADP+ oxidoreductase (A-specific) | NADPH + H+ + 6-methyl-trans-oct-2-enoyl-ACP -> NADP + 6-methyl-octanoyl-ACP | cytosol | 1.3.1.0 | - | -
rxn05367_c: 6-methyl-octanoyl-ACP:malonyl-[acyl-carrier-protein] C-acyltransferase (decarboxylating) | Malonyl-acyl-carrierprotein- + 6-methyl-octanoyl-ACP -> CO2 + ACP + 8-methyl-3-oxo-decanoyl-ACP | cytosol | 2.3.1.0 | - | -
rxn05368_c: 8-methyl-3-oxo-decanoyl-ACP:NADP+ oxidoreductase | NADPH + H+ + 8-methyl-3-oxo-decanoyl-ACP -> NADP + 8-methyl-3-hydroxy-decanoyl-ACP | cytosol | 1.1.1.0 | - | -
rxn05369_c: 8-methyl-3-hydroxy-decanoyl-ACP hydro-lyase | 8-methyl-3-hydroxy-decanoyl-ACP -> H2O + 8-methyl-trans-dec-2-enoyl-ACP | cytosol | 4.2.1.0 | - | -
rxn05370_c: 8-methyl-trans-dec-2-enoyl-ACP:NADP+ oxidoreductase (A-specific) | NADPH + H+ + 8-methyl-trans-dec-2-enoyl-ACP -> NADP + 8-methyl-decanoyl-ACP | cytosol | 1.3.1.0 | - | -
rxn05360_c: 4-methyl-3-oxo-hexanoyl-ACP:NADP+ oxidoreductase | NADPH + H+ + 4-methyl-3-oxo-hexanoyl-ACP -> NADP + 4-methyl-3-hydroxy-hexanoyl-ACP | cytosol | 1.1.1.0 | - | -
rxn05361_c: 4-methyl-3-hydroxy-hexanoyl-ACP hydro-lyase | 4-methyl-3-hydroxy-hexanoyl-ACP -> H2O + 4-methyl-trans-hex-2-enoyl-ACP | cytosol | 4.2.1.0 | - | -
rxn05362_c: 4-methyl-trans-hex-2-enoyl-ACP:NADP+ oxidoreductase (A-specific) | NADPH + H+ + 4-methyl-trans-hex-2-enoyl-ACP -> NADP + 4-methyl-hexanoyl-ACP | cytosol | 1.3.1.0 | - | -
rxn05397_c: 11-methyl-3-oxo-dodecanoyl-ACP:NADP+ oxidoreductase | NADPH + H+ + 11-methyl-3-oxo-dodecanoyl-ACP -> NADP + 11-methyl-3-hydroxy-dodecanoyl-ACP | cytosol | 1.1.1.0 | - | -
rxn05398_c: 11-methyl-3-hydroxy-dodecanoyl-ACP hydro-lyase | 11-methyl-3-hydroxy-dodecanoyl-ACP -> H2O + 11-methyl-trans-dodec-2-enoyl-ACP | cytosol | 4.2.1.0 | - | -
rxn05399_c: 11-methyl-trans-dodec-2-enoyl-ACP:NADP+ oxidoreductase (A-specific) | NADPH + H+ + 11-methyl-trans-dodec-2-enoyl-ACP -> NADP + 11-methyl-dodecanoyl-ACP | cytosol | 1.3.1.0 | - | -
rxn08528_c: fumarate reductase | Fumarate + 2-Demethylmenaquinol 8 -> Succinate + 2-Demethylmenaquinone 8 | cytosol | 1.3.99.1 | - | -
rxn09180_c: protoporphyrinogen oxidase (anaerobic) | 3 Succinate + Protoporphyrin -> 3 Fumarate + ProtoporphyrinogenIX | cytosol | 1.3.3.4 | - | -